Lysine metabolism in Rhodotorula toruloides NP11
Subsystem of Rhodosporidium toruloides-GEM_v1.3.0 (SysBioChalmers/MESBcourse), a genome-scale metabolic model of Rhodotorula toruloides NP11. It holds 27 reactions and 13 genes.
The model file names no subsystems; reactions are grouped by the subsystem or pathway that their identifiers have in BiGG, VMH, KEGG or MetaCyc, so a group may be only a fragment of its pathway.

1. L-lysine transport (r_1212_EXP_1)
   7.41635 prot_M7WR96 [cytoplasm] + H+ [vacuole] + L-lysine [cytoplasm] -> H+ [cytoplasm] + L-lysine [vacuole]
   Genes: RHTO_02539
   Note: Included by getModelFromHomology

2. Probable vacuolar amino acid transporter YPQ3 (PQ-loop repeat-containing protein 3) (Protein RTC2) (Restriction of telomere capping protein 2) (r_4163)
   7.41635 prot_M7WR96 [cytoplasm] + L-lysine [vacuole] -> L-lysine [cytoplasm]
   Genes: RHTO_02539
   Note: Included by getModelFromHomology

3. L-lysine transport (r_1212_EXP_2)
   1.1039 prot_M7WQP7 [cytoplasm] + H+ [vacuole] + L-lysine [cytoplasm] -> H+ [cytoplasm] + L-lysine [vacuole]
   Genes: RHTO_07727
   Note: Included by getModelFromHomology

4. L-lysine transport (reversible) (r_1213_REV_EXP_1)
   1.5605 prot_M7X7A7 [cytoplasm] + H+ [cytoplasm] + L-lysine [cytoplasm] -> H+ [extracellular] + L-lysine [extracellular]
   Genes: RHTO_00393
   Note: Included by getModelFromHomology

5. L-lysine transport (r_1213_EXP_1)
   1.5605 prot_M7X7A7 [cytoplasm] + H+ [extracellular] + L-lysine [extracellular] -> H+ [cytoplasm] + L-lysine [cytoplasm]
   Genes: RHTO_00393
   Note: Included by getModelFromHomology

6. L-lysine transport (reversible) (r_1213_REV_EXP_10)
   4.79271 prot_M7WR57 [cytoplasm] + H+ [cytoplasm] + L-lysine [cytoplasm] -> H+ [extracellular] + L-lysine [extracellular]
   Genes: RHTO_07913
   Note: Included by getModelFromHomology

7. L-lysine transport (r_1213_EXP_10)
   4.79271 prot_M7WR57 [cytoplasm] + H+ [extracellular] + L-lysine [extracellular] -> H+ [cytoplasm] + L-lysine [cytoplasm]
   Genes: RHTO_07913
   Note: Included by getModelFromHomology

8. L-lysine transport (reversible) (r_1213_REV_EXP_11)
   0.511341 prot_M7XGP3 [cytoplasm] + H+ [cytoplasm] + L-lysine [cytoplasm] -> H+ [extracellular] + L-lysine [extracellular]
   Genes: RHTO_07915
   Note: Included by getModelFromHomology

9. L-lysine transport (r_1213_EXP_11)
   0.511341 prot_M7XGP3 [cytoplasm] + H+ [extracellular] + L-lysine [extracellular] -> H+ [cytoplasm] + L-lysine [cytoplasm]
   Genes: RHTO_07915
   Note: Included by getModelFromHomology

10. L-lysine transport (reversible) (r_1213_REV_EXP_2)
   0.746398 prot_M7X7B2 [cytoplasm] + H+ [cytoplasm] + L-lysine [cytoplasm] -> H+ [extracellular] + L-lysine [extracellular]
   Genes: RHTO_00398
   Note: Included by getModelFromHomology

11. L-lysine transport (r_1213_EXP_2)
   0.746398 prot_M7X7B2 [cytoplasm] + H+ [extracellular] + L-lysine [extracellular] -> H+ [cytoplasm] + L-lysine [cytoplasm]
   Genes: RHTO_00398
   Note: Included by getModelFromHomology

12. L-lysine transport (reversible) (r_1213_REV_EXP_3)
   1.44383 prot_M7WNR9 [cytoplasm] + H+ [cytoplasm] + L-lysine [cytoplasm] -> H+ [extracellular] + L-lysine [extracellular]
   Genes: RHTO_00931
   Note: Included by getModelFromHomology

13. L-lysine transport (r_1213_EXP_3)
   1.44383 prot_M7WNR9 [cytoplasm] + H+ [extracellular] + L-lysine [extracellular] -> H+ [cytoplasm] + L-lysine [cytoplasm]
   Genes: RHTO_00931
   Note: Included by getModelFromHomology

14. L-lysine transport (reversible) (r_1213_REV_EXP_4)
   0.655166 prot_M7WWW3 [cytoplasm] + H+ [cytoplasm] + L-lysine [cytoplasm] -> H+ [extracellular] + L-lysine [extracellular]
   Genes: RHTO_01079
   Note: Included by getModelFromHomology

15. L-lysine transport (r_1213_EXP_4)
   0.655166 prot_M7WWW3 [cytoplasm] + H+ [extracellular] + L-lysine [extracellular] -> H+ [cytoplasm] + L-lysine [cytoplasm]
   Genes: RHTO_01079
   Note: Included by getModelFromHomology

16. L-lysine transport (reversible) (r_1213_REV_EXP_5)
   1.94308 prot_M7WMG2 [cytoplasm] + H+ [cytoplasm] + L-lysine [cytoplasm] -> H+ [extracellular] + L-lysine [extracellular]
   Genes: RHTO_01344
   Note: Included by getModelFromHomology

17. L-lysine transport (r_1213_EXP_5)
   1.94308 prot_M7WMG2 [cytoplasm] + H+ [extracellular] + L-lysine [extracellular] -> H+ [cytoplasm] + L-lysine [cytoplasm]
   Genes: RHTO_01344
   Note: Included by getModelFromHomology

18. L-lysine transport (reversible) (r_1213_REV_EXP_6)
   0.625531 prot_M7XD37 [cytoplasm] + H+ [cytoplasm] + L-lysine [cytoplasm] -> H+ [extracellular] + L-lysine [extracellular]
   Genes: RHTO_01346
   Note: Included by getModelFromHomology

19. L-lysine transport (r_1213_EXP_6)
   0.625531 prot_M7XD37 [cytoplasm] + H+ [extracellular] + L-lysine [extracellular] -> H+ [cytoplasm] + L-lysine [cytoplasm]
   Genes: RHTO_01346
   Note: Included by getModelFromHomology

20. L-lysine transport (reversible) (r_1213_REV_EXP_7)
   1.74569 prot_M7WRR7 [cytoplasm] + H+ [cytoplasm] + L-lysine [cytoplasm] -> H+ [extracellular] + L-lysine [extracellular]
   Genes: RHTO_02350
   Note: Included by getModelFromHomology

21. L-lysine transport (r_1213_EXP_7)
   1.74569 prot_M7WRR7 [cytoplasm] + H+ [extracellular] + L-lysine [extracellular] -> H+ [cytoplasm] + L-lysine [cytoplasm]
   Genes: RHTO_02350
   Note: Included by getModelFromHomology

22. L-lysine transport (reversible) (r_1213_REV_EXP_8)
   1.45937 prot_M7WSQ5 [cytoplasm] + H+ [cytoplasm] + L-lysine [cytoplasm] -> H+ [extracellular] + L-lysine [extracellular]
   Genes: RHTO_07341
   Note: Included by getModelFromHomology

23. L-lysine transport (r_1213_EXP_8)
   1.45937 prot_M7WSQ5 [cytoplasm] + H+ [extracellular] + L-lysine [extracellular] -> H+ [cytoplasm] + L-lysine [cytoplasm]
   Genes: RHTO_07341
   Note: Included by getModelFromHomology

24. L-lysine transport (reversible) (r_1213_REV_EXP_9)
   1.05455 prot_M7WYM4 [cytoplasm] + H+ [cytoplasm] + L-lysine [cytoplasm] -> H+ [extracellular] + L-lysine [extracellular]
   Genes: RHTO_07825
   Note: Included by getModelFromHomology

25. L-lysine transport (r_1213_EXP_9)
   1.05455 prot_M7WYM4 [cytoplasm] + H+ [extracellular] + L-lysine [extracellular] -> H+ [cytoplasm] + L-lysine [cytoplasm]
   Genes: RHTO_07825
   Note: Included by getModelFromHomology

26. lysine transport (r_1919)
   L-lysine [cytoplasm] -> L-lysine [mitochondrion]
   Note: Modeling reaction required for intercellular transport, gene unknown

27. Probable vacuolar amino acid transporter YPQ3 (PQ-loop repeat-containing protein 3) (Protein RTC2) (Restriction of telomere capping protein 2) (reversible) (r_4163_REV)
   7.41635 prot_M7WR96 [cytoplasm] + L-lysine [cytoplasm] -> L-lysine [vacuole]
   Genes: RHTO_02539
   Note: Included by getModelFromHomology

Genes: RHTO_02539, RHTO_07727, RHTO_00393, RHTO_07913, RHTO_07915, RHTO_00398, RHTO_00931, RHTO_01079, RHTO_01344, RHTO_01346, RHTO_02350, RHTO_07341, RHTO_07825